Path2Models BMID000000142390: Glycine, serine and threonine metabolism
Organism: Escherichia coli str. K-12 substr. MDS42
28 reactions and 33 genes.
The model assigns no subsystems; reactions are grouped by the KEGG pathway of their KEGG reaction, so a group may be only a fragment of its pathway. Arrows are two-way because the pipeline did not curate directions.

1. ATP:L-aspartate 4-phosphotransferase (MNXR861_i), EC 2.7.2.4
   ATP + L-aspartate(1-) <=> 4-phosphonato-L-aspartic acid(2-) + ADP  (intracellular)
   Genes: ECMDS42_0002 or ECMDS42_3378 or ECMDS42_3462

2. L-Aspartate-4-semialdehyde:NADP+ oxidoreductase (phosphorylating) (MNXR832_i), EC 1.2.1.11
   H(+) + 4-phosphonato-L-aspartic acid(2-) + NADPH <=> L-aspartate 4-semialdehyde + NADP(+) + phosphate  (intracellular)
   Genes: ECMDS42_2878

3. L-Homoserine:NAD+ oxidoreductase (MNXR3044_i), EC 1.1.1.3
   H(+) + NADH(2-) + L-aspartate 4-semialdehyde <=> L-homoserine zwitterion + NAD(+)  (intracellular)
   Genes: ECMDS42_0002 or ECMDS42_3378

4. ATP:L-homoserine O-phosphotransferase (MNXR3047_i), EC 2.7.1.39
   H(+) + O-phosphonato-L-homoserine(2-) + ADP <=> ATP + L-homoserine zwitterion  (intracellular)
   Genes: ECMDS42_0003

5. L-homoserine:NADP+ oxidoreductase (MNXR3045_i), EC 1.1.1.3
   H(+) + L-aspartate 4-semialdehyde + NADPH <=> L-homoserine zwitterion + NADP(+)  (intracellular)
   Genes: ECMDS42_0002 or ECMDS42_3378

6. D-Glycerate:NADP+ 2-oxidoreductase (MNXR3016_i), EC 1.1.1.79, 1.1.1.81, 1.1.1.92
   H(+) + 3-hydroxypyruvate + NADPH <=> D-glycerate + NADP(+)  (intracellular)
   Genes: ECMDS42_0868

7. ATP:(R)-glycerate 3-phosphotransferase (MNXR2756_i), EC 2.7.1.31
   H(+) + 3-phospho-D-glycerate + ADP <=> D-glycerate + ATP  (intracellular)
   Genes: ECMDS42_0407 or ECMDS42_2591

8. D-Glycerate:NAD+ 2-oxidoreductase (MNXR2769_i), EC 1.1.1.26, 1.1.1.29, 1.1.1.79, 1.1.1.81
   H(+) + NADH(2-) + 3-hydroxypyruvate <=> D-glycerate + NAD(+)  (intracellular)
   Genes: ECMDS42_0868

9. 3-Phospho-D-glycerate:NAD+ 2-oxidoreductase (MNXR4184_i), EC 1.1.1.95
   H(+) + NADH(2-) + 3-phospho-hydroxypyruvate <=> 3-phospho-D-glycerate + NAD(+)  (intracellular)
   Genes: ECMDS42_2413

10. 2-Phospho-D-glycerate 2,3-phosphomutase (MNXR4195_i), EC 5.4.2.1, 5.4.2.4
   3-phospho-D-glycerate <=> 2-phospho-D-glycerate  (intracellular)
   Genes: ECMDS42_0605 or ECMDS42_3046 or ECMDS42_3752

11. L-threonine:NAD+ oxidoreductase (MNXR5057_i), EC 1.1.1.103
   2 H(+) + NADH(2-) + L-2-amino-3-oxobutanoate <=> L-threonine zwitterion + NAD(+)  (intracellular)
   Genes: ECMDS42_3050

12. dihydrolipoylprotein:NAD+ oxidoreductase (MNXR2572_i), EC 1.8.1.4
   H(+) + NADH(2-) + lipoylprotein <=> dihydrolipoylprotein + NAD(+)  (intracellular)
   Genes: ECMDS42_0107

13. S-aminomethyldihydrolipoylprotein:(6S)-tetrahydrofolate aminomethyltransferase (ammonia-forming) (MNXR55550_i), EC 2.1.2.10
   NH4(+) + dihydrolipoylprotein + (6R)-5,10-methylenetetrahydrofolate <=> (6S)-5,6,7,8-tetrahydrofolate + S(8)-aminomethyldihydrolipoylprotein  (intracellular)
   Genes: ECMDS42_2404 or ECMDS42_2095

14. glycine:lipoylprotein oxidoreductase (decarboxylating and acceptor-aminomethylating) (MNXR55549_i), EC 1.4.4.2
   CO(2) + S(8)-aminomethyldihydrolipoylprotein <=> glycine + lipoylprotein  (intracellular)
   Genes: ECMDS42_2402

15. L-Allothreonine acetaldehyde-lyase (MNXR5056_i), EC 4.1.2.48, 4.1.2.49, 4.1.2.5
   glycine + acetaldehyde <=> L-allothreonine zwitterion  (intracellular)
   Genes: ECMDS42_0722

16. 5,10-Methylenetetrahydrofolate:glycine hydroxymethyltransferase (MNXR2619_i), EC 2.1.2.1
   (6R)-5,10-methylenetetrahydrofolate + H2O + glycine <=> L-serine + (6S)-5,6,7,8-tetrahydrofolate  (intracellular)
   Genes: ECMDS42_2095 or ECMDS42_2404

17. O-phospho-L-serine phosphohydrolase (MNXR4486_i), EC 3.1.3.2, 3.1.3.26, 3.1.3.3, 3.1.3.8
   H2O + O-phospho-L-serine <=> L-serine + phosphate  (intracellular)
   Genes: ECMDS42_3745

18. L-serine ammonia-lyase (MNXR4812_i), EC 4.2.1.13, 4.3.1.15, 4.3.1.17, 4.3.1.19
   NH4(+) + pyruvate <=> L-serine  (intracellular)
   Genes: ECMDS42_1488 or ECMDS42_2302 or ECMDS42_2580 or ECMDS42_2585 or ECMDS42_3210

19. CDP-diacylglycerol:L-serine 3-phosphatidyltransferase (MNXR58187_i), EC 2.7.8.8
   H(+) + CMP + 3-sn-phosphatidyl-L-serine <=> a CDP-diacylglycerol + L-serine  (intracellular)
   Genes: ECMDS42_2130

20. L-serine hydro-lyase [adding 1-C-(indol-3-yl)glycerol 3-phosphate; L-tryptophan and glyceraldehyde-3-phosphate-forming] (MNXR5139_i), EC 4.2.1.20
   H2O + D-glyceraldehyde 3-phosphate + L-tryptophan zwitterion <=> L-serine + (1S,2R)-1-C-(indol-3-yl)glycerol 3-phosphate(2-)  (intracellular)
   Genes: ECMDS42_1055 or ECMDS42_1056

21. L-Serine:glyoxylate aminotransferase (MNXR5465_i), EC 2.6.1.45
   L-serine + glyoxylate <=> glycine + 3-hydroxypyruvate  (intracellular)
   Genes: ECMDS42_2095

22. L-threonine acetaldehyde-lyase (glycine-forming) (MNXR5055_i), EC 4.1.2.48, 4.1.2.5
   glycine + acetaldehyde <=> L-threonine zwitterion  (intracellular)
   Genes: ECMDS42_0722

23. L-threonine ammonia-lyase (2-oxobutanoate-forming) (MNXR5058_i), EC 4.3.1.19
   NH4(+) + 2-oxobutanoate <=> L-threonine zwitterion  (intracellular)
   Genes: ECMDS42_2585 or ECMDS42_3210

24. O-phospho-L-homoserine phosphate-lyase (adding water;L-threonine-forming) (MNXR5064_i), EC 4.2.3.1, 4.2.99.2
   O-phosphonato-L-homoserine(2-) + H2O <=> L-threonine zwitterion + phosphate  (intracellular)
   Genes: ECMDS42_0004

25. Acetyl-CoA:glycine C-acetyltransferase (MNXR2743_i), EC 2.3.1.29, 2.3.1.37
   H(+) + CoA + L-2-amino-3-oxobutanoate <=> acetyl-CoA(4-) + glycine  (intracellular)
   Genes: ECMDS42_3051

26. 3-Phosphoserine:2-oxoglutarate aminotransferase (MNXR32268_i), EC 2.6.1.52
   2-oxoglutarate + O-phospho-L-serine <=> 3-phospho-hydroxypyruvate + L-glutamate  (intracellular)
   Genes: ECMDS42_0759

27. D-serine ammonia-lyase (MNXR4811_i), EC 4.3.1.18
   NH4(+) + pyruvate <=> D-serine zwitterion  (intracellular)
   Genes: ECMDS42_1923

28. Trimethylaminoacetate:L-homosysteine S-methyltransferase (MNXR949_i), EC 2.1.1.5
   homocysteine zwitterion + betaine <=> N,N-dimethylglycine zwitterion + L-methionine zwitterion  (intracellular)
   Genes: ECMDS42_3269 or ECMDS42_3457

Genes: ECMDS42_0605, ECMDS42_3046, ECMDS42_3752, ECMDS42_0407, ECMDS42_2591, ECMDS42_2413, ECMDS42_0722, ECMDS42_0002, ECMDS42_3378, ECMDS42_3462, ECMDS42_0759, ECMDS42_3745, ECMDS42_2095, ECMDS42_2404, ECMDS42_2585, ECMDS42_3210, ECMDS42_0004, ECMDS42_3050, ECMDS42_3051, ECMDS42_2878, ECMDS42_1488, ECMDS42_2302, ECMDS42_2580, ECMDS42_0003, ECMDS42_2402, ECMDS42_1923, ECMDS42_0868, ECMDS42_0107, ECMDS42_2130, ECMDS42_1055, ECMDS42_1056, ECMDS42_3269, ECMDS42_3457